Thiamine metabolism in Xanthomonas oryzae pv. oryzae (strain KACC10331 / KXO85)
Subsystem of Path2Models BMID000000141611, a genome-scale metabolic model of Xanthomonas oryzae pv. oryzae (strain KACC10331 / KXO85). It holds 8 reactions and 6 genes.
The model assigns no subsystems; reactions are grouped by the KEGG pathway of their KEGG reaction, so a group may be only a fragment of its pathway. Arrows are two-way because the pipeline did not curate directions.

1. L-cysteine:[ThiI] sulfurtransferase (MNXR48815_i), EC 2.8.1.7
   L-cysteine zwitterion + [Enzyme]-cysteine <-> L-alanine zwitterion + [Enzyme]-S-sulfanylcysteine  (intracellular)
   Genes: XOO1402
   KEGG R07460

2. ATP:4-amino-2-methyl-5-phosphomethylpyrimidine phosphotransferase (MNXR55840_i), EC 2.7.4.7
   2-Methyl-4-amino-5-hydroxymethylpyrimidine diphosphate + ADP <-> ATP + 4-amino-2-methyl-5-phosphonatomethylpyrimidine(2-)  (intracellular)
   Genes: XOO2928
   KEGG R04509

3. ATP:4-amino-5-hydroxymethyl-2-methylpyrimidine 5-phosphotransferase (MNXR2985_i), EC 2.7.1.49
   H(+) + ADP + 4-amino-2-methyl-5-phosphonatomethylpyrimidine(2-) <-> ATP + 4-amino-5-hydroxymethyl-2-methylpyrimidine  (intracellular)
   Genes: XOO2928
   KEGG R03471

4. R03472 (MNXR15334_i)
   4-amino-5-hydroxymethyl-2-methylpyrimidine <-> 5-amino-1-(5-phosphonato-D-ribosyl)imidazol-3-ium  (intracellular)
   Genes: XOO0947
   KEGG R03472

5. 2-methyl-4-amino-5-hydroxymethylpyrimidine-diphosphate:4-methyl-5-(2-phosphoethyl)-thiazole 2-methyl-4-aminopyridine-5-methenyltransferase (MNXR55960_i), EC 2.5.1.3
   H(+) + 2-Methyl-4-amino-5-hydroxymethylpyrimidine diphosphate + 4-methyl-5-(2-phosphonatooxyethyl)thiazole(2-) <-> diphosphate(3-) + thiamine(1+) monophosphate(2-)  (intracellular)
   Genes: XOO1123
   KEGG R03223

6. ATP:thiamin-phosphate phosphotransferase (MNXR55959_i), EC 2.7.4.16
   ATP + thiamine(1+) monophosphate(2-) <-> ADP + Thiamine diphosphate  (intracellular)
   Genes: XOO3850
   KEGG R00617

7. Thiamin diphosphate phosphohydrolase (MNXR55934_i), EC 3.6.1.15
   H2O + Thiamine diphosphate <-> H(+) + thiamine(1+) monophosphate(2-) + phosphate  (intracellular)
   Genes: XOO3850
   KEGG R00615

8. 1-Deoxy-D-xylulose-5-phosphate pyruvate-lyase (carboxylating) (MNXR1819_i), EC 2.2.1.7
   H(+) + pyruvate + D-glyceraldehyde 3-phosphate <-> CO(2) + 1-deoxy-D-xylulose 5-phosphate(2-)  (intracellular)
   Genes: XOO2017
   KEGG R05636